AGORA2 Escherichia coli DEC5E: Vitamin B6 metabolism
Organism: Escherichia coli DEC5E
14 reactions and 19 genes.

- D-Erythrose 4-phosphate + H2O + NAD+ ⇌ 4-Phospho-D-erythronate + 2 H+ + NADH in the cytosol. Erythrose 4-phosphate dehydrogenase (EC 1.2.1.72), encoded by 868159.3.1963.peg or 868159.3.1964.peg. MetaNetX MNXR1822.
- 4-Phospho-D-erythronate + NAD+ ⇌ H+ + NADH + 2-Oxo-3-hydroxy-4-phosphobutanoate in the cytosol. Erythronate 4-phosphate (4per) dehydrogenase (EC 1.1.1.290), encoded by 868159.3.2801_3.peg. MetaNetX MNXR4160.
- L-glutamate + 2-Oxo-3-hydroxy-4-phosphobutanoate ⇌ 2-Oxoglutarate + O-Phospho-4-hydroxy-L-threonine in the cytosol. O-Phospho-4-hydroxy-L-threonine:2-oxoglutarate aminotransferase (EC 2.6.1.52), encoded by 868159.3.902.peg. MetaNetX MNXR32039.
- H2O + O-Phospho-4-hydroxy-L-threonine → 4-Hydroxy-L-threonine + phosphate in the cytosol. 4-Hydroxy-L-threonine synthase (EC 4.2.3.1), encoded by BC00_RS01735 or WP_000781063.1. MetaNetX MNXR239.
- NAD+ + O-Phospho-4-hydroxy-L-threonine ⇌ 2-Amino-3-oxo-4-phosphonooxybutyrate + H+ + NADH in the cytosol. NAD-dependent threonine 4-phosphate dehydrogenase (EC 1.1.1.262), encoded by 868159.3.5405_6.peg. MetaNetX MNXR85368.
- 2-Amino-3-oxo-4-phosphonooxybutyrate + H+ → 3-Amino-2-oxopropyl phosphate + CO2 in the cytosol. 4-hydroxythreonine-4-phosphate dehydrogenase (EC 1.1.1.262), encoded by WP_000241259.1 or BC00_RS01490. MetaNetX MNXR85587.
- 3-Amino-2-oxopropyl phosphate + 1-deoxy-D-xylulose 5-phosphate → 2 H2O + H+ + Pyridoxine 5-phosphate + phosphate in the cytosol. pyridoxine 5-phosphate synthase (EC 2.6.99.2), encoded by 868159.3.3127.peg. MetaNetX MNXR8716.
- O2 + Pyridoxine 5-phosphate → Hydrogen peroxide + Pyridoxal 5-phosphate in the cytosol. Pyridoxine 5-Phosphate Oxidase (EC 1.4.3.5), encoded by 868159.3.1811.peg. MetaNetX MNXR4138.
- NAD+ + Pyridoxine 5-phosphate → H+ + NADH + Pyridoxal 5-phosphate in the cytosol. pyridoxine 5-phosphate oxidase (anaerboic (EC 1.4.3.5), no gene assigned.
- NAD+ + O-Phospho-4-hydroxy-L-threonine ⇌ 3-Amino-2-oxopropyl phosphate + CO2 + NADH in the cytosol. 4-(phosphonooxy)threonine:NAD oxidoreductase, encoded by BC00_RS01490 or WP_000241259.1.
- ATP + Pyridoxamine → ADP + H+ + Pyridoxamine 5-phosphate in the cytosol. Pyridoxamine Kinase (EC 2.7.1.35), encoded by (BC00_RS12980 or BC00_RS17700 or WP_001359791.1) or (WP_000241660.1 or BC00_RS01740). Rhea 25107; KEGG R02493; MetaNetX MNXR103357.
- H2O + O2 + Pyridoxamine 5-phosphate → Hydrogen peroxide + Ammonium + Pyridoxal 5-phosphate in the cytosol. Pyridoxamine 5-Phosphate Oxidase (EC 1.4.3.5), encoded by BC00_RS17690. MetaNetX MNXR84084.
- ATP + Pyridoxal → ADP + H+ + Pyridoxal 5-phosphate in the cytosol. Pyridoxal Kinase (EC 2.7.1.35), encoded by 868159.3.1809_11.peg or 868159.3.2895_11.peg. Rhea 10227; KEGG R00174; MetaNetX MNXR103361.
- ATP + Pyridoxine → ADP + H+ + Pyridoxine 5-phosphate in the cytosol. Pyridoxine Kinase (EC 2.7.1.35), encoded by (BC00_RS12980 or BC00_RS17700 or WP_001359791.1) or (WP_000241660.1 or BC00_RS01740). Rhea 25111; KEGG R01909; MetaNetX MNXR103362.